mgen (cdanielmachado/carveme): NAD Metabolism
Organism: Mycoplasmoides genitalium G37
3 reactions and 2 genes.
The model file names no subsystems; reactions are grouped by the subsystem or pathway that their identifiers have in BiGG, VMH, KEGG or MetaCyc, so a group may be only a fragment of its pathway.

- ATP + Deamino-NAD+ + L-Glutamine + H2O → AMP + L-Glutamate + H+ + NAD+ + Diphosphate in the cytosol. Nicotinate-mononucleotide adenylyltransferase (EC 6.3.5.1), encoded by MG383.
- H+ + Nicotinamide + 5-Phospho-alpha-D-ribose 1-diphosphate → NMN + Diphosphate in the cytosol. NMN synthetase (EC 2.4.2.12), encoded by MG037.
- H+ + Nicotinate + Alpha-D-Ribose 1-phosphate → Nicotinate D-ribonucleoside + Phosphate in the cytosol. Nucleotide phosphatase (EC 2.4.2.1), no gene assigned.